Valine, leucine, and isoleucine metabolism in Escherichia coli KTE63
Subsystem of AGORA2 Escherichia coli KTE63, a genome-scale metabolic model of Escherichia coli KTE63, version 2.01. It holds 31 reactions and 39 genes.

- 2 isobutyryl-CoA(4-) + O2 -> 2 2-Methylprop-2-enoyl-CoA + 2 H2O in the cytosol. acyl-CoA dehydrogenase (Isobutiryl-CoA) (EC 1.3.8.1), encoded by A1SY_RS18280.
- L-leucine <-> (3R)-beta-Leucine in the cytosol. (2S)-alpha-Leucine 2,3-aminomutase, encoded by A1SY_RS08205.
- (R)-2,3-Dihydroxy-3-methylbutanoate -> 3-methyl-2-oxobutanoate + H2O in the cytosol. dihydroxy-acid dehydratase (2,3-dihydroxy-3-methylbutanoate) (EC 4.2.1.9), encoded by 1182670.3.4797.peg or 1182670.3.595.peg.
- 3-Carboxy-3-hydroxy-4-methylpentanoate + CoA + H+ <-> 3-methyl-2-oxobutanoate + Acetyl-CoA + H2O in the cytosol. 3-methyl-2-oxobutanoate synthase (EC 2.3.3.13, 4.1.3.12), encoded by 1182670.3.790.peg.
- 2-Oxoglutarate + L-valine <-> 3-methyl-2-oxobutanoate + L-glutamate in the cytosol. Valine Transaminase (EC 2.6.1.42, 2.6.1.6), encoded by 1182670.3.4796_18.peg.
- Pyruvate + L-valine <-> 3-methyl-2-oxobutanoate + L-alanine in the cytosol. Valine-pyruvate aminotransferase, reversible (EC 2.6.1.66), encoded by 1182670.3.4581.peg.
- 2-Oxoglutarate + L-isoleucine <-> 3-methyl-2-oxopentanoate + L-glutamate in the cytosol. Isoleucine Transaminase (EC 2.6.1.42), encoded by 1182670.3.4796_18.peg.
- 3-methyl-2-oxopentanoate + CoA + NAD+ -> 2-methylbutanoyl-CoA(4-) + CO2 + NADH in the cytosol. 2-oxoisovalerate dehydrogenase (acylating; 3-methyl-2-oxopentanoate) (EC 1.2.1.25), no gene assigned.
- 2 2-methylbutanoyl-CoA(4-) + O2 -> 2 2-methylcrotonoyl-CoA(4-) + 2 H2O in the cytosol. (S)-2-methylbutanoyl-CoA:oxygen 2,3-oxidoreductase (EC 1.3.8.1), encoded by A1SY_RS18280.
- 2-Oxoglutarate + L-leucine <-> 4-methyl-2-oxopentanoate + L-glutamate in the cytosol. Leucine Transaminase (EC 2.6.1.42, 2.6.1.6, 2.6.1.67), encoded by 1182670.3.4796_18.peg.
- 4-methyl-2-oxopentanoate + CoA + NAD+ <-> CO2 + Isovaleryl-CoA + NADH in the cytosol. 2-oxoisovalerate dehydrogenase (acylating; 4-methyl-2-oxopentaoate) (EC 1.2.1.25), no gene assigned.
- 3-hydroxy-2-methylpropanoate + NAD+ -> 2-methyl-3-oxopropanoate + H+ + NADH in the cytosol. 3 hydroxyisobutyrate dehydrogenase (EC 1.1.1.31), encoded by A1SY_RS00080 or A1SY_RS07860.
- D-erythro-3-Methylmalate + NAD+ -> 2-Oxobutanoate + CO2 + NADH in the cytosol. (2R,3S)-3-methylmalate:NAD+ oxidoreductase, encoded by 1182670.3.789.peg.
- 2-Oxobutanoate + Hydroxy ethyl Thiamin diphosphate <-> (S)-2-Aceto-2-hydroxybutanoate + Thiamine diphosphate in the cytosol. (S)-2-Aceto-2-hydroxybutanoate pyruvate-lyase (carboxylating) (EC 2.2.1.6), encoded by 1182670.3.1002_7.peg or 1182670.3.4710_7.peg or 1182670.3.4711_6.peg or 1182670.3.4794_6.peg or 1182670.3.4795_7.peg or 1182670.3.794_6.peg or 1182670.3.795_7.peg.
- (S)-2-Aceto-2-hydroxybutanoate <-> (R)-3-Hydroxy-3-methyl-2-oxopentanoate in the cytosol. (S)-2-Aceto-2-hydroxybutanoate isomerase (EC 1.1.1.86, 5.4.99.3), encoded by (WP_000024951.1 or A1SY_RS00530) or (WP_000024951.1 or A1SY_RS00530).
- (R)-2,3-Dihydroxy-3-methylpentanoate + NADP+ <-> (R)-3-Hydroxy-3-methyl-2-oxopentanoate + H+ + NADPH in the cytosol. (R)-2,3-Dihydroxy-3-methylpentanoate:NADP+ oxidoreductase (EC 1.1.1.86), encoded by (WP_000024951.1 or A1SY_RS00530) or (A1SY_RS00530 or WP_000024951.1).
- (S)-2-Aceto-2-hydroxybutanoate + H+ + NADPH <-> (R)-2,3-Dihydroxy-3-methylpentanoate + NADP+ in the cytosol. ketol-acid reductoisomerase (2-Acetolactate) (EC 1.1.1.86), encoded by 1182670.3.4800.peg.
- (R)-2,3-Dihydroxy-3-methylpentanoate -> 3-methyl-2-oxopentanoate + H2O in the cytosol. Dihydroxy-acid dehydratase (2,3-dihydroxy-3-methylpentanoate) (EC 4.2.1.9), encoded by 1182670.3.4797.peg or 1182670.3.595.peg.
- H+ + Pyruvate + Thiamine diphosphate -> CO2 + Hydroxy ethyl Thiamin diphosphate in the cytosol. pyruvatethiamin diphosphate acetaldehydetransferase (EC 2.2.1.6), encoded by ((A1SY_RS0123520 or A1SY_RS00990 or A1SY_RS00555 or A1SY_RS0123515 or A1SY_RS19385 or WP_001252744.1) and (A1SY_RS00985 or A1SY_RS00560 or A1SY_RS19390)) or A1SY_RS19190 or (WP_000168476.1 or WP_001315617.1).
- (S)-2-Acetolactate + Thiamine diphosphate <-> Hydroxy ethyl Thiamin diphosphate + Pyruvate in the cytosol. 2-Acetolactate pyruvate-lyase (carboxylating) (EC 2.2.1.6), encoded by 1182670.3.1002_7.peg or 1182670.3.4710_7.peg or 1182670.3.4711_6.peg or 1182670.3.4794_6.peg or 1182670.3.4795_7.peg or 1182670.3.794_6.peg or 1182670.3.795_7.peg.
- H+ + 2 Pyruvate -> (S)-2-Acetolactate + CO2 in the cytosol. acetolactate synthase (EC 2.2.1.6), encoded by WP_001315617.1 or WP_000168476.1.
- (S)-2-Acetolactate <-> 2-Oxo-3-hydroxyisovalerate in the cytosol. (S)-2-Acetolactate isomerase (EC 5.4.99.3, 1.1.1.86), encoded by 1182670.3.4800.peg.
- (R)-2,3-Dihydroxy-3-methylbutanoate + NADP+ <-> 2-Oxo-3-hydroxyisovalerate + H+ + NADPH in the cytosol. ketol-acid reductoisomerase (2,3-dihydroxy-3-methylbutanoate) (EC 1.1.1.86), encoded by 1182670.3.4800.peg.
- (R)-2,3-Dihydroxy-3-methylbutanoate + NADP+ <-> (S)-2-Acetolactate + H+ + NADPH in the cytosol. ketol-acid reductoisomerase (2,3-dihydroxy-3-methylbutanoate) (EC 1.1.1.86), encoded by 1182670.3.4800.peg.
- S-Acetyldihydrolipoamide + Thiamine diphosphate -> Hydroxy ethyl Thiamin diphosphate + lipoamide in the cytosol. Lipoamide synthase (EC 1.2.4.1), encoded by A1SY_RS19190.
- 3-Carboxy-2-hydroxy-4-methylpentanoate + NAD+ <-> 3-Carboxy-4-methyl-2-oxopentanoate + H+ + NADH in the cytosol. 3-isopropylmalate dehydrogenase (EC 1.1.1.85), encoded by 1182670.3.789.peg.
- 3-Carboxy-4-methyl-2-oxopentanoate + H+ -> 4-methyl-2-oxopentanoate + CO2 in the cytosol. 2-Oxo-4-methyl-3-carboxypentanoate decarboxylation (EC 1.1.1.85), no gene assigned.
- 3-Carboxy-2-hydroxy-4-methylpentanoate <-> 2-Isopropylmaleate + H2O in the cytosol. 3-isopropylmalate dehydratase (EC 4.2.1.33), encoded by 1182670.3.787_16.peg or 1182670.3.788_15.peg.
- 2-Isopropylmaleate + H2O <-> 3-Carboxy-3-hydroxy-4-methylpentanoate in the cytosol. 2-isopropylmalate hydratase (EC 4.2.1.33), encoded by 1182670.3.787_16.peg or 1182670.3.788_15.peg.
- 2-methylacetoacetyl-CoA(4-) + CoA -> Acetyl-CoA + Propanoyl-CoA in the cytosol. 2-Methylacetyl-CoA thiolase (EC 2.3.1.16), encoded by A1SY_RS00085 or WP_000438745.1 or A1SY_RS07855 or WP_000531944.1.
- L-erythro-3-Methylmalyl-CoA <-> H2O + H+ + Mesaconyl-CoA in the cytosol. (2R,3S)-2-methylmalyl-CoA hydro-lyase (2-methylfumaryl-CoA-forming), encoded by A1SY_RS07860 or WP_001059069.1 or A1SY_RS00080.

Genes: WP_000024951.1, A1SY_RS00530, 1182670.3.790.peg, 1182670.3.1002_7.peg, 1182670.3.4710_7.peg, 1182670.3.4711_6.peg, 1182670.3.4794_6.peg, 1182670.3.4795_7.peg, 1182670.3.794_6.peg, 1182670.3.795_7.peg, WP_001315617.1, WP_000168476.1, A1SY_RS0123520, A1SY_RS00990, A1SY_RS00555, A1SY_RS0123515, A1SY_RS19385, WP_001252744.1, A1SY_RS00985, A1SY_RS00560, A1SY_RS19390, A1SY_RS19190, A1SY_RS18280, 1182670.3.4800.peg, A1SY_RS08205, 1182670.3.4797.peg, 1182670.3.595.peg, A1SY_RS00080, A1SY_RS07860, 1182670.3.4796_18.peg, 1182670.3.789.peg, 1182670.3.787_16.peg, 1182670.3.788_15.peg, A1SY_RS00085, WP_000438745.1, A1SY_RS07855, WP_000531944.1, WP_001059069.1, 1182670.3.4581.peg